Pathway: Biosynthesis of nucleotide sugars - Pseudonocardia sp. EC080610-09
KEGG pathway pseq01250
Organism: Pseudonocardia sp. EC080610-09 (Prokaryotes > Bacteria > Actinomycetota > Pseudonocardia)
Projected from a reference pathway through KEGG orthologs, so not all of it need apply to this organism.
Class: Pathway map

UDP-MurNAc biosynthesis, Fru-6P => UDP-MurNAc (module M00995, complete in this genome):
(1) D-Fructose 6-phosphate => D-Glucosamine 6-phosphate. L-Glutamine + D-Fructose 6-phosphate <=> L-Glutamate + D-Glucosamine 6-phosphate (R00768, EC 2.6.1.16). Catalysed by glutamine---fructose-6-phosphate transaminase (isomerizing): AD006_09655, AD006_18600, AD006_24585.
(2) D-Glucosamine 6-phosphate => alpha-D-Glucosamine 1-phosphate. alpha-D-Glucosamine 1-phosphate <=> D-Glucosamine 6-phosphate (R02060, EC 5.4.2.10). Catalysed by phosphoglucosamine mutase: AD006_09635.
(3) alpha-D-Glucosamine 1-phosphate => N-Acetyl-alpha-D-glucosamine 1-phosphate. Acetyl-CoA + alpha-D-Glucosamine 1-phosphate <=> CoA + N-Acetyl-alpha-D-glucosamine 1-phosphate (R05332, EC 2.3.1.157). Catalysed by bifunctional UDP-N-acetylglucosamine pyrophosphorylase / glucosamine-1-phosphate N-acetyltransferase: glmU (AD006_01930).
(4) N-Acetyl-alpha-D-glucosamine 1-phosphate => UDP-N-acetyl-alpha-D-glucosamine. UTP + N-Acetyl-alpha-D-glucosamine 1-phosphate <=> Diphosphate + UDP-N-acetyl-alpha-D-glucosamine (R00416, EC 2.7.7.23). Catalysed by bifunctional UDP-N-acetylglucosamine pyrophosphorylase / glucosamine-1-phosphate N-acetyltransferase: glmU.
(5) UDP-N-acetyl-alpha-D-glucosamine => UDP-N-acetyl-3-(1-carboxyvinyl)-D-glucosamine. Phosphoenolpyruvate + UDP-N-acetyl-alpha-D-glucosamine <=> UDP-N-acetyl-3-(1-carboxyvinyl)-D-glucosamine + Orthophosphate (R00660, EC 2.5.1.7). Catalysed by UDP-N-acetylglucosamine 1-carboxyvinyltransferase: AD006_10955.
(6) UDP-N-acetyl-3-(1-carboxyvinyl)-D-glucosamine => UDP-N-acetylmuramate. UDP-N-acetylmuramate + NAD+ <=> UDP-N-acetyl-3-(1-carboxyvinyl)-D-glucosamine + NADH + H+ (R03191, EC 1.3.1.98). Catalysed by UDP-N-acetylmuramate dehydrogenase: AD006_02795. Alternatively: UDP-N-acetylmuramate + NADP+ <=> UDP-N-acetyl-3-(1-carboxyvinyl)-D-glucosamine + NADPH + H+ (R03192, EC 1.3.1.98). Catalysed by UDP-N-acetylmuramate dehydrogenase: AD006_02795.

GDP-D-Rha4N biosynthesis, Fru-6P => GDP-D-Rha4N (module M01006, complete in this genome):
(1) D-Fructose 6-phosphate <=> D-Mannose 6-phosphate. D-Mannose 6-phosphate <=> D-Fructose 6-phosphate (R00772, EC 5.3.1.8). Catalysed by mannose-6-phosphate isomerase: AD006_10355.
(2) D-Mannose 6-phosphate <=> D-Mannose 1-phosphate (R01818, EC 5.4.2.8). Catalysed by phosphomannomutase: AD006_10055, manB (AD006_10340).
(3) D-Mannose 1-phosphate => GDP-mannose. GTP + D-Mannose 1-phosphate <=> Diphosphate + GDP-mannose (R00885, EC 2.7.7.13). Catalysed by mannose-1-phosphate guanylyltransferase: AD006_10295.
(4) GDP-mannose => GDP-4-dehydro-6-deoxy-D-mannose. GDP-mannose <=> GDP-4-dehydro-6-deoxy-D-mannose + H2O (R00888, EC 4.2.1.47). Catalysed by GDPmannose 4,6-dehydratase: AD006_18000.
(5) GDP-4-dehydro-6-deoxy-D-mannose => GDP-4-amino-4,6-dideoxy-alpha-D-mannose. GDP-4-amino-4,6-dideoxy-alpha-D-mannose + 2-Oxoglutarate <=> GDP-4-dehydro-6-deoxy-D-mannose + L-Glutamate (R10460, EC 2.6.1.102). Catalysed by perosamine synthetase: AD006_18030.

UDP-Glc biosynthesis, Glc => UDP-Glc (module M00549, complete in this genome):
(1) alpha-D-Glucose => alpha-D-Glucose 6-phosphate. ATP + alpha-D-Glucose <=> ADP + alpha-D-Glucose 6-phosphate (R01786, EC 2.7.1.2). Catalysed by glucokinase: AD006_23375, AD006_24325. Alternatively: Polyphosphate + alpha-D-Glucose <=> Polyphosphate + alpha-D-Glucose 6-phosphate (R02189, EC 2.7.1.63). Catalysed by polyphosphate glucokinase: AD006_20310.
(2) alpha-D-Glucose 6-phosphate => D-Glucose 1-phosphate. D-Glucose 1-phosphate <=> alpha-D-Glucose 6-phosphate (R00959, EC 5.4.2.2). Catalysed by phosphoglucomutase: AD006_20305.
(3) D-Glucose 1-phosphate => UDP-glucose. UTP + D-Glucose 1-phosphate <=> Diphosphate + UDP-glucose (R00289, EC 2.7.7.9). Catalysed by UTP--glucose-1-phosphate uridylyltransferase: AD006_02075.

dTDP-L-Rha biosynthesis, Glc-1P => dTDP-L-Rha (module M00793, complete in this genome):
(1) D-Glucose 1-phosphate => dTDP-glucose. dTTP + D-Glucose 1-phosphate <=> Diphosphate + dTDP-glucose (R02328, EC 2.7.7.24). Catalysed by glucose-1-phosphate thymidylyltransferase: AD006_11875, AD006_12015, AD006_29950.
(2) dTDP-glucose => dTDP-4-oxo-6-deoxy-D-glucose. dTDP-glucose <=> dTDP-4-oxo-6-deoxy-D-glucose + H2O (R06513, EC 4.2.1.46). Catalysed by dTDP-glucose 4,6-dehydratase: AD006_11880, AD006_12025, AD006_29955.
(3) dTDP-4-oxo-6-deoxy-D-glucose <=> dTDP-4-dehydro-beta-L-rhamnose (R06514, EC 5.1.3.13). Catalysed by dTDP-4-dehydrorhamnose 3,5-epimerase: AD006_11885, AD006_11950.
(4) dTDP-4-dehydro-beta-L-rhamnose => dTDP-L-rhamnose. dTDP-L-rhamnose + NADP+ <=> dTDP-4-dehydro-beta-L-rhamnose + NADPH + H+ (R02777, EC 1.1.1.133). Catalysed by dTDP-4-dehydrorhamnose reductase: AD006_12020.

UDP-Gal biosynthesis, Gal => UDP-Gal (module M00554, complete in this genome):
(1) alpha-D-Galactose => alpha-D-Galactose 1-phosphate. ATP + alpha-D-Galactose <=> ADP + alpha-D-Galactose 1-phosphate (R01092, EC 2.7.1.6). Catalysed by galactokinase: AD006_20445.
(2) alpha-D-Galactose 1-phosphate => UDP-alpha-D-galactose. UDP-glucose + alpha-D-Galactose 1-phosphate <=> D-Glucose 1-phosphate + UDP-alpha-D-galactose (R00955, EC 2.7.7.12). Catalysed by UDPglucose--hexose-1-phosphate uridylyltransferase: AD006_14545.

UDP-Galf biosynthesis, UDP-Glc => UDP-Galf (module M01004, complete in this genome):
(1) UDP-glucose <=> UDP-alpha-D-galactose (R00291, EC 5.1.3.2). Catalysed by UDP-glucose 4-epimerase: AD006_04970, AD006_07670, AD006_08655, AD006_23530.
(2) UDP-alpha-D-galactose <=> UDP-alpha-D-galactofuranose (R00505, EC 5.4.99.9). Catalysed by UDP-galactopyranose mutase: AD006_04840.

dTDP-L-megosamine biosynthesis (module M00800, partly present):
(1) dTDP-4-oxo-6-deoxy-D-glucose => dTDP-3,4-dioxo-2,6-dideoxy-D-glucose. dTDP-4-oxo-6-deoxy-D-glucose <=> dTDP-3,4-dioxo-2,6-dideoxy-D-glucose + H2O (R05518, EC 4.2.1.159). Catalysed by dTDP-4-dehydro-6-deoxy-alpha-D-glucopyranose 2,3-dehydratase: AD006_29960.
(2) dTDP-3,4-dioxo-2,6-dideoxy-D-glucose => dTDP-3-amino-2,3,6-trideoxy-4-keto-D-glucose. dTDP-3,4-dioxo-2,6-dideoxy-D-glucose + L-Glutamate <=> dTDP-3-amino-2,3,6-trideoxy-4-keto-D-glucose + 2-Oxoglutarate (R06631, EC 2.6.1.-). Catalysed by dTDP-3-amino-2,3,6-trideoxy-4-keto-D-glucose/dTDP-3-amino-3,4,6-trideoxy-alpha-D-glucose/dTDP-2,6-dideoxy-D-kanosamine transaminase: AD006_30040.
(3) dTDP-3-amino-2,3,6-trideoxy-4-keto-D-glucose => dTDP-3-N,N-dimethylamino-2,3,6-trideoxy-4-keto-D-glucose. Reaction R11045. No gene is listed for this step.
(4) dTDP-3-N,N-dimethylamino-2,3,6-trideoxy-4-keto-D-glucose <=> dTDP-3-N,N-dimethylamino-4-oxo-2,3,6-trideoxy-L-allose (R11046, EC 5.1.3.-). Catalysed by 5-epimerase: AD006_30045.
(5) dTDP-3-N,N-dimethylamino-4-oxo-2,3,6-trideoxy-L-allose => dTDP-L-megosamine. Reaction R11047. No gene is listed for this step.

Further reactions:
* UDP-N-acetyl-alpha-D-glucosamine => UDP-2-acetamido-2,6-dideoxy-beta-L-arabino-hexos-4-ulose. UDP-N-acetyl-alpha-D-glucosamine <=> UDP-2-acetamido-2,6-dideoxy-beta-L-arabino-hexos-4-ulose + H2O (R09697, EC 4.2.1.115). Catalysed by UDP-N-acetylglucosamine 4,6-dehydratase: AD006_04900.
* dTDP-3-methyl-4-oxo-2,6-dideoxy-D-glucose <=> dTDP-3-methyl-4-oxo-2,6-dideoxy-L-allose (R08934, EC 5.1.3.-). Catalysed by 5-epimerase: AD006_30045.
* dTDP-4-oxo-2,6-dideoxy-D-allose <=> dTDP-4-oxo-2,6-dideoxy-L-mannose (R06433, EC 5.1.3.-). Catalysed by 5-epimerase: AD006_30045.
* D-Glucose 1-phosphate => CDP-glucose. CTP + D-Glucose 1-phosphate <=> Diphosphate + CDP-glucose (R00956, EC 2.7.7.33). Catalysed by glucose-1-phosphate cytidylyltransferase: AD006_01890, AD006_11830, AD006_11835.
* dTDP-3-oxo-4,6-dideoxy-D-glucose => dTDP-3-amino-3,4,6-trideoxy-D-glucose. dTDP-3-oxo-4,6-dideoxy-D-glucose + L-Glutamate <=> dTDP-3-amino-3,4,6-trideoxy-D-glucose + 2-Oxoglutarate (R06426, EC 2.6.1.106). Catalysed by dTDP-3-amino-2,3,6-trideoxy-4-keto-D-glucose/dTDP-3-amino-3,4,6-trideoxy-alpha-D-glucose/dTDP-2,6-dideoxy-D-kanosamine transaminase: AD006_30040.
* dTDP-3-oxo-2,6-dideoxy-D-glucose <=> dTDP-2,6-dideoxy-D-kanosamine (R08928). Catalysed by dTDP-3-amino-2,3,6-trideoxy-4-keto-D-glucose/dTDP-3-amino-3,4,6-trideoxy-alpha-D-glucose/dTDP-2,6-dideoxy-D-kanosamine transaminase: AD006_30040.
* 1,6-Anhydro-N-acetyl-beta-muramate => N-Acetylmuramic acid 6-phosphate. ATP + 1,6-Anhydro-N-acetyl-beta-muramate + H2O <=> ADP + N-Acetylmuramic acid 6-phosphate (R12755, EC 2.7.1.170). Catalysed by anhydro-N-acetylmuramic acid kinase: AD006_18620.
* UDP-glucose => UDP-glucuronate. UDP-glucose + H2O + 2 NAD+ <=> UDP-glucuronate + 2 NADH + 2 H+ (R00286, EC 1.1.1.22). Catalysed by UDPglucose 6-dehydrogenase: AD006_12035.
* UDP-N-acetyl-alpha-D-glucosamine <=> UDP-N-acetyl-D-mannosamine (R00420, EC 5.1.3.14). Catalysed by UDP-N-acetylglucosamine 2-epimerase (non-hydrolysing): AD006_06180.
* dTDP-3-amino-2,3,6-trideoxy-C-methyl-D-erythro-hexopyranos-4-ulose <=> dTDP-L-4-oxovancosamine (R06628, EC 5.1.3.-). Catalysed by 5-epimerase: AD006_30045.
* dTDP-3-amino-2,3,6-trideoxy-4-keto-D-glucose <=> dTDP-3-amino-4-oxo-2,3,6-trideoxy-L-allose (R11138). Catalysed by 5-epimerase: AD006_30045.
* D-Glucose 1-phosphate => ADP-glucose. ATP + D-Glucose 1-phosphate <=> Diphosphate + ADP-glucose (R00948, EC 2.7.7.27). Catalysed by glucose-1-phosphate adenylyltransferase: AD006_01215.
* dTDP-6-deoxy-beta-L-talose <=> dTDP-L-rhamnose (R10279, EC 5.1.3.25). Catalysed by dTDP-L-rhamnose 4-epimerase: AD006_04035.
* alpha-D-Glucose 6-phosphate <=> D-Fructose 6-phosphate (R13199, EC 5.3.1.9). Catalysed by glucose-6-phosphate isomerase: AD006_15035, AD006_17010.
* UDP-L-arabinose <=> UDP-L-arabinofuranose (R09009, EC 5.4.99.9). Catalysed by UDP-galactopyranose mutase: AD006_04840.
* D-Fructose => D-Fructose 6-phosphate. ATP + D-Fructose <=> ADP + D-Fructose 6-phosphate (R00760, EC 2.7.1.4). Catalysed by fructokinase: AD006_26725.

Modules complete in this genome:
* UDP-Glc biosynthesis, Glc => UDP-Glc (M00549)
* UDP-Gal biosynthesis, Gal => UDP-Gal (M00554)
* dTDP-L-Rha biosynthesis, Glc-1P => dTDP-L-Rha (M00793)
* UDP-GlcNAc biosynthesis, prokaryotes, Fru-6P => UDP-GlcNAc (M00909)
* UDP-MurNAc biosynthesis, Fru-6P => UDP-MurNAc (M00995)
* GDP-D-Rha4N biosynthesis, Fru-6P => GDP-D-Rha4N (M01006)
* UDP-Galf biosynthesis, UDP-Glc => UDP-Galf (M01004)
* GDP-Man biosynthesis, Fru-6P => GDP-Man (M01000)
